Arachidonic acid metabolism in Helicobacter pylori (strain F16)
Subsystem of Path2Models BMID000000142652, a genome-scale metabolic model of Helicobacter pylori (strain F16). It holds 2 reactions and 2 genes.
The model assigns no subsystems; reactions are grouped by the KEGG pathway of their KEGG reaction, so a group may be only a fragment of its pathway. Arrows are two-way because the pipeline did not curate directions.

1. Phosphatidylcholine 2-acylhydrolase, EC 3.1.1.4
   arachidonate + 1-acylglycerophosphocholine ⇌ a 1,2-diacyl-sn-glycero-3-phosphocholine + H2O  (intracellular)
   Genes: HPF16_0854

2. (5-Glutamyl)-peptide:amino-acid 5-glutamyltransferase, EC 2.3.2.2
   H(+) + an L-amino acid + leukotriene C4 ⇌ 5-L-glutamyl amino acid + leukotriene D4  (intracellular)
   Genes: HPF16_1060

Genes: HPF16_0854, HPF16_1060